Arachidonic acid metabolism in Escherichia coli O18:K1:H7 (strain IHE3034 / ExPEC)
Subsystem of Path2Models BMID000000142367, a genome-scale metabolic model of Escherichia coli O18:K1:H7 (strain IHE3034 / ExPEC). It holds 4 reactions and 4 genes.
The model assigns no subsystems; reactions are grouped by the KEGG pathway of their KEGG reaction, so a group may be only a fragment of its pathway. Arrows are two-way because the pipeline did not curate directions.

1. Glutathione: 15-HPETE oxidoreductase (MNXR17089_i), EC 1.11.1.9
   15(S)-HPETE(1-) + 2 glutathione <=> glutathione disulfide(2-) + H2O + 15(S)-HETE(1-)  (intracellular)
   Genes: ECOK1_1830

2. Glutathione: 5-HPETE oxidoreductase (MNXR60350_i), EC 1.11.1.9
   2 glutathione + 5(S)-HPTE <=> glutathione disulfide(2-) + H2O + 5-hydroxy-6E,8Z,11Z,14Z-icosatetraenoate  (intracellular)
   Genes: ECOK1_1830

3. Phosphatidylcholine 2-acylhydrolase (MNXR48431_i), EC 3.1.1.4
   arachidonate + 1-acylglycerophosphocholine <=> a 1,2-diacyl-sn-glycero-3-phosphocholine + H2O  (intracellular)
   Genes: ECOK1_4271

4. (5-Glutamyl)-peptide:amino-acid 5-glutamyltransferase (MNXR59551_i), EC 2.3.2.2
   H(+) + an L-amino acid + leukotriene C4 <=> 5-L-glutamyl amino acid + leukotriene D4  (intracellular)
   Genes: ECOK1_3869 or MetaCyc_GI9T_3867_MONOMER

Genes: ECOK1_1830, ECOK1_4271, ECOK1_3869, MetaCyc_GI9T_3867_MONOMER